Fatty acid biosynthesis in an organism or community that the file does not name
Subsystem of BPE_RA3 (Devlin-Moyer/macaw), a genome-scale metabolic model of an organism or community that the file does not name. It holds 43 reactions and 44 genes.

- ATP + Acetyl-CoA + HCO3- <-> ADP + Orthophosphate + Malonyl-CoA in the system. acetyl-CoA:carbon-dioxide ligase (ADP-forming) (EC 6.4.1.2), encoded by BP0449 or BP0889 or BP2996 or BP1910 or BP3591 or BP2997.
- Malonyl-CoA + Acyl-carrier protein <-> CoA + Malonyl-[acyl-carrier protein] in the system. Malonyl-CoA:[acyl-carrier-protein] S-malonyltransferase (EC 2.3.1.39, 2.3.1.85, 2.3.1.86, 2.3.1.-), encoded by BP2442.
- Malonyl-[acyl-carrier protein] + Acetyl-[acyl-carrier protein] <-> CO2 + Acyl-carrier protein + Acetoacetyl-[acp] in the system. Acyl-[acyl-carrier-protein]:malonyl-[acyl-carrier-protein] C-acyltransferase (decarboxylating) (EC 2.3.1.41, 2.3.1.85, 2.3.1.86, 2.3.1.179), encoded by BP2439.
- Malonyl-[acyl-carrier protein] + Dodecanoyl-[acyl-carrier protein] <-> CO2 + Acyl-carrier protein + 3-Oxotetradecanoyl-[acp] in the system. dodecanoyl-[acyl-carrier-protein]:malonyl-[acyl-carrier-protein] C-acyltransferase (decarboxylating) (EC 2.3.1.41, 2.3.1.85, 2.3.1.86, 2.3.1.179), encoded by BP2439.
- Malonyl-[acyl-carrier protein] + Butyryl-[acp] <-> CO2 + Acyl-carrier protein + 3-Oxohexanoyl-[acp] in the system. butyryl-[acyl-carrier protein]:malonyl-[acyl-carrier-protein] C-acyltransferase (decarboxylating) (EC 2.3.1.41, 2.3.1.85, 2.3.1.86, 2.3.1.179), encoded by BP2439.
- Malonyl-[acyl-carrier protein] + Hexanoyl-[acp] <-> CO2 + Acyl-carrier protein + 3-Oxooctanoyl-[acp] in the system. hexanoyl-[acyl-carrier protein]:malonyl-[acyl-carrier-protein] C-acyltransferase (decarboxylating) (EC 2.3.1.41, 2.3.1.85, 2.3.1.86, 2.3.1.179), encoded by BP2439.
- Malonyl-[acyl-carrier protein] + Octanoyl-[acp] <-> CO2 + Acyl-carrier protein + 3-Oxodecanoyl-[acp] in the system. Octanoyl-[acyl-carrier protein]:malonyl-[acyl-carrier-protein] C-acyltransferase (decarboxylating) (EC 2.3.1.41, 2.3.1.85, 2.3.1.86, 2.3.1.179), encoded by BP2439.
- Malonyl-[acyl-carrier protein] + Decanoyl-[acp] <-> CO2 + Acyl-carrier protein + 3-Oxododecanoyl-[acp] in the system. Decanoyl-[acyl-carrier protein]:malonyl-[acyl-carrier-protein] C-acyltransferase (decarboxylating) (EC 2.3.1.41, 2.3.1.85, 2.3.1.86, 2.3.1.179), encoded by BP2439.
- Malonyl-[acyl-carrier protein] + Tetradecanoyl-[acp] <-> CO2 + Acyl-carrier protein + 3-Oxohexadecanoyl-[acp] in the system. Tetradecanoyl-[acyl-carrier protein]:malonyl-[acyl-carrier-protein] C-acyltransferase (decarboxylating) (EC 2.3.1.41, 2.3.1.85, 2.3.1.86, 2.3.1.179), encoded by BP2439.
- NADP+ + (3R)-3-Hydroxypalmitoyl-[acyl-carrier protein] <-> NADPH + H+ + 3-Oxohexadecanoyl-[acp] in the system. (3R)-3-Hydroxypalmitoyl-[acyl-carrier-protein]:NADP+ oxidoreductase (EC 1.1.1.100, 2.3.1.85, 2.3.1.86, 2.3.1.-), encoded by BP2441 or BP2554 or BP2854 or BP0772 or BP1128 or BP2841 or BP2094 or BP1785 or BP1672 or BP0859 or BP0229 or BP1923 or BP1668 or BP1163 or BP0464 or BP1222 or BP2454 or BP3244 or BP0466 or BP1645 or BP0219 or BP1132 or BP1581 or BP2726 or BP0813.
- NADP+ + (R)-3-Hydroxydodecanoyl-[acp] <-> NADPH + H+ + 3-Oxododecanoyl-[acp] in the system. (3R)-3-Hydroxydodecanoyl-[acyl-carrier-protein]:NADP+ oxidoreductase (EC 1.1.1.100, 2.3.1.85, 2.3.1.86, 2.3.1.-), encoded by BP2441 or BP2554 or BP2854 or BP0772 or BP1128 or BP2841 or BP2094 or BP1785 or BP1672 or BP0859 or BP0229 or BP1923 or BP1668 or BP1163 or BP0464 or BP1222 or BP2454 or BP3244 or BP0466 or BP1645 or BP0219 or BP1132 or BP1581 or BP2726 or BP0813.
- NADP+ + (3R)-3-Hydroxydecanoyl-[acyl-carrier protein] <-> NADPH + 3-Oxodecanoyl-[acp] in the system. (3R)-3-Hydroxydecanoyl-[acyl-carrier-protein]:NADP+ oxidoreductase (EC 1.1.1.100, 2.3.1.85, 2.3.1.86, 2.3.1.-), encoded by BP2441 or BP2554 or BP2854 or BP0772 or BP1128 or BP2841 or BP2094 or BP1785 or BP1672 or BP0859 or BP0229 or BP1923 or BP1668 or BP1163 or BP0464 or BP1222 or BP2454 or BP3244 or BP0466 or BP1645 or BP0219 or BP1132 or BP1581 or BP2726 or BP0813.
- NADP+ + (3R)-3-Hydroxyoctanoyl-[acyl-carrier protein] <-> NADPH + H+ + 3-Oxooctanoyl-[acp] in the system. (3R)-3-Hydroxyoctanoyl-[acyl-carrier-protein]:NADP+ oxidoreductase (EC 1.1.1.100, 2.3.1.85, 2.3.1.86, 2.3.1.-), encoded by BP2441 or BP2554 or BP2854 or BP0772 or BP1128 or BP2841 or BP2094 or BP1785 or BP1672 or BP0859 or BP0229 or BP1923 or BP1668 or BP1163 or BP0464 or BP1222 or BP2454 or BP3244 or BP0466 or BP1645 or BP0219 or BP1132 or BP1581 or BP2726 or BP0813.
- NADP+ + (R)-3-Hydroxyhexanoyl-[acp] <-> NADPH + H+ + 3-Oxohexanoyl-[acp] in the system. (3R)-3-Hydroxyhexanoyl-[acyl-carrier-protein]:NADP+ oxidoreductase (EC 1.1.1.100, 2.3.1.85, 2.3.1.86, 2.3.1.-), encoded by BP2441 or BP2554 or BP2854 or BP0772 or BP1128 or BP2841 or BP2094 or BP1785 or BP1672 or BP0859 or BP0229 or BP1923 or BP1668 or BP1163 or BP0464 or BP1222 or BP2454 or BP3244 or BP0466 or BP1645 or BP0219 or BP1132 or BP1581 or BP2726 or BP0813.
- NADP+ + (3R)-3-Hydroxytetradecanoyl-[acyl-carrier protein] <-> NADPH + H+ + 3-Oxotetradecanoyl-[acp] in the system. (3R)-3-Hydroxytetradecanoyl-[acyl-carrier-protein]:NADP+ oxidoreductase (EC 1.1.1.100, 2.3.1.85, 2.3.1.86, 2.3.1.-), encoded by BP2441 or BP2554 or BP2854 or BP0772 or BP1128 or BP2841 or BP2094 or BP1785 or BP1672 or BP0859 or BP0229 or BP1923 or BP1668 or BP1163 or BP0464 or BP1222 or BP2454 or BP3244 or BP0466 or BP1645 or BP0219 or BP1132 or BP1581 or BP2726 or BP0813.
- NADP+ + (3R)-3-Hydroxybutanoyl-[acyl-carrier protein] <-> NADPH + H+ + Acetoacetyl-[acp] in the system. (3R)-3-Hydroxybutanoyl-[acyl-carrier protein]:NADP+ oxidoreductase (EC 1.1.1.100, 2.3.1.85, 2.3.1.86, 2.3.1.-), encoded by BP2441 or BP2554 or BP2854 or BP0772 or BP1128 or BP2841 or BP2094 or BP1785 or BP1672 or BP0859 or BP0229 or BP1923 or BP1668 or BP1163 or BP0464 or BP1222 or BP2454 or BP3244 or BP0466 or BP1645 or BP0219 or BP1132 or BP1581 or BP2726 or BP0813.
- Acetyl-CoA + Malonyl-[acyl-carrier protein] <-> CoA + CO2 + Acetoacetyl-[acp] in the system. acetyl-CoA:malonyl-[acyl-carrier protein] C-acetyltransferase (decarboxylating) (EC 2.3.1.180), encoded by BP2443.
- Malonyl-[acyl-carrier protein] + Hexadecanoyl-[acp] -> CO2 + Acyl-carrier protein + 3-Oxostearoyl-[acp] in the system. 3oxoacyl-acp synthase (c18:0) (EC 2.3.1.41, 2.3.1.179, 2.3.1.199, 2.3.1.-), encoded by BP2439.
- NADPH + H+ + 3-Oxostearoyl-[acp] <-> NADP+ + (R)-3-Hydroxyoctadecanoyl-[acp] in the system. 3oxoacyl-acp reductase (c18:0) (EC 1.1.1.100, 2.3.1.-), encoded by BP2441 or BP2554 or BP2854 or BP0772 or BP1128 or BP2841 or BP2094 or BP1785 or BP1672 or BP0859 or BP0229 or BP1923 or BP1668 or BP1163 or BP0464 or BP1222 or BP2454 or BP3244 or BP0466 or BP1645 or BP0219 or BP1132 or BP1581 or BP2726 or BP0813.
- (R)-3-Hydroxyoctadecanoyl-[acp] <-> H2O + (2E)-Octadecenoyl-[acp] in the system. 3hydroxyacyl-acp dehydratase (c18:0) (EC 2.3.1.-, 4.2.1.-), encoded by BP1430.
- NADH + H+ + (2E)-Octadecenoyl-[acp] <-> NAD+ + Octadecanoyl-[acyl-carrier protein] in the system. octadecanoyl-[acp]:NAD+ trans-2-oxidoreductase (EC 1.3.1.9, 1.3.1.-, 2.3.1.-), encoded by BP3215 or BP1002.
- ATP + CoA + Hexadecanoic acid <-> Diphosphate + AMP + Palmitoyl-CoA in the system. Palmitate:CoA ligase (AMP-forming) (EC 6.2.1.3), encoded by BP2811 or BP2870 or BP0329 or BP0778 or BP0930 or BP1099.
- (3R)-3-Hydroxybutanoyl-[acyl-carrier protein] <-> H2O + But-2-enoyl-[acyl-carrier protein] in the system. (3R)-3-Hydroxybutanoyl-[acyl-carrier-protein] hydro-lyase (EC 2.3.1.85, 2.3.1.86, 2.3.1.-, 4.2.1.59), encoded by BP1430 or BP3017.
- NAD+ + Butyryl-[acp] <-> NADH + H+ + But-2-enoyl-[acyl-carrier protein] in the system. butyryl-[acp]:NAD+ trans-2-oxidoreductase (EC 1.3.1.9, 2.3.1.-), encoded by BP3215 or BP1002.
- NADP+ + Butyryl-[acp] <-> NADPH + H+ + But-2-enoyl-[acyl-carrier protein] in the system. butyryl-[acp]:NADP+ trans-2-oxidoreductase (EC 1.3.1.10, 1.3.1.39, 1.3.1.104, 2.3.1.85), encoded by BP0229 or BP1163 or BP3215 or BP1002.
- (3R)-3-Hydroxydecanoyl-[acyl-carrier protein] <-> H2O + trans-Dec-2-enoyl-[acp] in the system. (3R)-3-Hydroxybutanoyl-[acyl-carrier-protein] hydro-lyase (EC 2.3.1.85, 2.3.1.86, 2.3.1.-, 4.2.1.59), encoded by BP1430 or BP3017.
- NAD+ + Decanoyl-[acp] <-> NADH + H+ + trans-Dec-2-enoyl-[acp] in the system. decanoyl-[acp]:NAD+ trans-2-oxidoreductase (EC 1.3.1.9, 2.3.1.-), encoded by BP3215 or BP1002.
- NADP+ + Decanoyl-[acp] <-> NADPH + H+ + trans-Dec-2-enoyl-[acp] in the system. decanoyl-[acp]:NADP+ trans-2-oxidoreductase (EC 1.3.1.10, 1.3.1.39, 1.3.1.104, 2.3.1.85), encoded by BP0229 or BP1163 or BP3215 or BP1002.
- (3R)-3-Hydroxyoctanoyl-[acyl-carrier protein] <-> H2O + trans-Oct-2-enoyl-[acp] in the system. (3R)-3-Hydroxybutanoyl-[acyl-carrier-protein] hydro-lyase; (EC 2.3.1.85, 2.3.1.86, 2.3.1.-, 4.2.1.59), encoded by BP1430 or BP3017.
- NAD+ + Octanoyl-[acp] <-> NADH + H+ + trans-Oct-2-enoyl-[acp] in the system. octanoyl-[acp]:NAD+ trans-2-oxidoreductase (EC 1.3.1.9, 2.3.1.-), encoded by BP3215 or BP1002.
- NADP+ + Octanoyl-[acp] <-> NADPH + H+ + trans-Oct-2-enoyl-[acp] in the system. octanoyl-[acp]:NADP+ trans-2-oxidoreductase (EC 1.3.1.10, 1.3.1.39, 1.3.1.104, 2.3.1.85), encoded by BP0229 or BP1163 or BP3215 or BP1002.
- (3R)-3-Hydroxypalmitoyl-[acyl-carrier protein] <-> H2O + trans-Hexadec-2-enoyl-[acp] in the system. (3R)-3-hydroxypalmitoyl-[acyl-carrier-protein] hydro-lyase (EC 2.3.1.85, 2.3.1.86, 2.3.1.-, 4.2.1.59), encoded by BP1430 or BP3017.
- NAD+ + Hexadecanoyl-[acp] <-> NADH + H+ + trans-Hexadec-2-enoyl-[acp] in the system. hexadecanoyl-[acp]:NAD+ trans-2-oxidoreductase (EC 1.3.1.9, 2.3.1.-), encoded by BP3215 or BP1002.
- NADP+ + Hexadecanoyl-[acp] <-> NADPH + H+ + trans-Hexadec-2-enoyl-[acp] in the system. hexadecanoyl-[acp]:NADP+ trans-2-oxidoreductase (EC 1.3.1.10, 1.3.1.39, 1.3.1.104, 2.3.1.85), encoded by BP0229 or BP1163 or BP3215 or BP1002.
- (3R)-3-Hydroxytetradecanoyl-[acyl-carrier protein] <-> H2O + trans-Tetradec-2-enoyl-[acp] in the system. (3R)-3-Hydroxypalmitoyl-[acyl-carrier-protein] hydro-lyase (EC 2.3.1.85, 2.3.1.86, 2.3.1.-, 4.2.1.59), encoded by BP1430 or BP3017.
- NAD+ + Tetradecanoyl-[acp] <-> NADH + H+ + trans-Tetradec-2-enoyl-[acp] in the system. tetradecanoyl-[acp]:NAD+ trans-2-oxidoreductase (EC 1.3.1.9, 2.3.1.-), encoded by BP3215 or BP1002.
- NADP+ + Tetradecanoyl-[acp] <-> NADPH + H+ + trans-Tetradec-2-enoyl-[acp] in the system. tetradecanoyl-[acp]:NADP+ trans-2-oxidoreductase (EC 1.3.1.10, 1.3.1.39, 1.3.1.104, 2.3.1.85), encoded by BP0229 or BP1163 or BP3215 or BP1002.
- NAD+ + Dodecanoyl-[acyl-carrier protein] <-> NADH + H+ + trans-Dodec-2-enoyl-[acp] in the system. dodecanoyl-[acp]:NAD+ trans-2-oxidoreductase (EC 1.3.1.9, 2.3.1.-), encoded by BP3215 or BP1002.
- NADP+ + Dodecanoyl-[acyl-carrier protein] <-> NADPH + H+ + trans-Dodec-2-enoyl-[acp] in the system. dodecanoyl-[acp]:NADP+ trans-2-oxidoreductase (EC 1.3.1.10, 1.3.1.39, 1.3.1.104, 2.3.1.85), encoded by BP0229 or BP1163 or BP3215 or BP1002.
- (R)-3-Hydroxydodecanoyl-[acp] <-> H2O + trans-Dodec-2-enoyl-[acp] in the system. (3R)-3-Hydroxybutanoyl-[acyl-carrier-protein] hydro-lyase (EC 2.3.1.85, 2.3.1.86, 2.3.1.-, 4.2.1.59), encoded by BP1430 or BP3017.
- (R)-3-Hydroxyhexanoyl-[acp] <-> H2O + trans-Hex-2-enoyl-[acp] in the system. (3R)-3-Hydroxybutanoyl-[acyl-carrier-protein] hydro-lyase (EC 2.3.1.85, 2.3.1.86, 2.3.1.-, 4.2.1.59), encoded by BP1430 or BP3017.
- NAD+ + Hexanoyl-[acp] <-> NADH + H+ + trans-Hex-2-enoyl-[acp] in the system. hexanoyl-[acp]:NAD+ trans-2-oxidoreductase (EC 1.3.1.9, 2.3.1.-), encoded by BP3215 or BP1002.
- NADP+ + Hexanoyl-[acp] <-> NADPH + H+ + trans-Hex-2-enoyl-[acp] in the system. hexanoyl-[acp]:NADP+ trans-2-oxidoreductase (EC 1.3.1.10, 1.3.1.39, 1.3.1.104, 2.3.1.85), encoded by BP0229 or BP1163 or BP3215 or BP1002.

Genes: BP0449, BP0889, BP2996, BP1910, BP3591, BP2997, BP2811, BP2870, BP0329, BP0778, BP0930, BP1099, BP2442, BP2439, BP1430, BP3017, BP3215, BP1002, BP0229, BP1163, BP2441, BP2554, BP2854, BP0772, BP1128, BP2841, BP2094, BP1785, BP1672, BP0859, BP1923, BP1668, BP0464, BP1222, BP2454, BP3244, BP0466, BP1645, BP0219, BP1132, BP1581, BP2726, BP0813, BP2443